One subsystem of Pantoea.dispersa_3_model (LanCong07/maize), a genome-scale metabolic model of Pantoea dispersa: 5 reactions.
The model file names no subsystems; reactions are grouped by the subsystem or pathway that their identifiers have in BiGG, VMH, KEGG or MetaCyc, so a group may be only a fragment of its pathway.

- D-Glycerate 2-phosphate <=> H2O + Phosphoenolpyruvate in the cytosol. Enolase (EC 4.2.1.11), no gene assigned.
- D-Fructose 6-phosphate <=> Dihydroxyacetone + Glyceraldehyde 3-phosphate in the cytosol. Fructose 6-phosphate aldolase (EC 4.1.2), no gene assigned.
- Glyceraldehyde 3-phosphate + NAD+ + Phosphate <=> 3-Phospho-D-glyceroyl phosphate + H+ + NADH in the cytosol. Glyceraldehyde-3-phosphate dehydrogenase (EC 1.2.1.12, 1.2.1.59), no gene assigned.
- 3-Phospho-D-glycerate + ATP <=> 3-Phospho-D-glyceroyl phosphate + ADP in the cytosol. Phosphoglycerate kinase (EC 2.7.2.3), no gene assigned.
- D-Glycerate 2-phosphate <=> 3-Phospho-D-glycerate in the cytosol. Phosphoglycerate mutase (EC 5.4.2.1, 5.4.2.11, 5.4.2.12), no gene assigned.

Subsystem: Glycolysis / Gluconeogenesis